A KEGG organism pathway
Organism: Acanthisitta chloris (rifleman) (Eukaryotes > Animals > Birds > Passeriformes) (part 1 of 2)
The steps and any description are KEGG's general ones. This genome's genes are matched to them by orthology.

## Reaction sequence 1
Step 1: Acetyl-[acyl-carrier protein] + Malonyl-[acyl-carrier protein] => Acetoacetyl-[acp]. Acetyl-[acyl-carrier protein] + Malonyl-[acyl-carrier protein] <=> Acetoacetyl-[acp] + CO2 + Acyl-carrier protein (R04355, EC 2.3.1.179, 2.3.1.85). Catalysed by fatty acid synthase, animal type: FASN (103808177); 3-oxoacyl-[acyl-carrier-protein] synthase II: OXSM (103801044).
Step 2: Acetoacetyl-[acp] => (3R)-3-Hydroxybutanoyl-[acyl-carrier protein]. (3R)-3-Hydroxybutanoyl-[acyl-carrier protein] + NADP+ <=> Acetoacetyl-[acp] + NADPH + H+ (R04533, EC 2.3.1.85, 1.1.1.-). Catalysed by fatty acid synthase, animal type: FASN; carbonyl reductase 4 / 3-oxoacyl-[acyl-carrier protein] reductase beta subunit: CBR4 (103807003).
Step 3: (3R)-3-Hydroxybutanoyl-[acyl-carrier protein] => But-2-enoyl-[acyl-carrier protein]. (3R)-3-Hydroxybutanoyl-[acyl-carrier protein] <=> But-2-enoyl-[acyl-carrier protein] + H2O (R04428, EC 2.3.1.85). Catalysed by fatty acid synthase, animal type: FASN.
Step 4: But-2-enoyl-[acyl-carrier protein] => Butyryl-[acp]. Butyryl-[acp] + NADP+ <=> But-2-enoyl-[acyl-carrier protein] + NADPH + H+ (R04430, EC 2.3.1.85, 1.3.1.-). Catalysed by fatty acid synthase, animal type: FASN; mitochondrial enoyl-[acyl-carrier protein] reductase / trans-2-enoyl-CoA reductase: MECR (103797397).
Step 5: Butyryl-[acp] + Malonyl-[acyl-carrier protein] => 3-Oxohexanoyl-[acp]. Butyryl-[acp] + Malonyl-[acyl-carrier protein] <=> 3-Oxohexanoyl-[acp] + CO2 + Acyl-carrier protein (R04952, EC 2.3.1.179, 2.3.1.85). Catalysed by fatty acid synthase, animal type: FASN; 3-oxoacyl-[acyl-carrier-protein] synthase II: OXSM.
Step 6: 3-Oxohexanoyl-[acp] => (3R)-3-Hydroxyhexanoyl-[acyl-carrier protein]. (3R)-3-Hydroxyhexanoyl-[acyl-carrier protein] + NADP+ <=> 3-Oxohexanoyl-[acp] + NADPH + H+ (R04953, EC 2.3.1.85, 1.1.1.-). Catalysed by fatty acid synthase, animal type: FASN; carbonyl reductase 4 / 3-oxoacyl-[acyl-carrier protein] reductase beta subunit: CBR4.
Step 7: (3R)-3-Hydroxyhexanoyl-[acyl-carrier protein] => trans-Hex-2-enoyl-[acp]. (3R)-3-Hydroxyhexanoyl-[acyl-carrier protein] <=> trans-Hex-2-enoyl-[acp] + H2O (R04954, EC 2.3.1.85). Catalysed by fatty acid synthase, animal type: FASN.
Step 8: trans-Hex-2-enoyl-[acp] => Hexanoyl-[acp]. Hexanoyl-[acp] + NADP+ <=> trans-Hex-2-enoyl-[acp] + NADPH + H+ (R04956, EC 2.3.1.85, 1.3.1.-). Catalysed by fatty acid synthase, animal type: FASN; mitochondrial enoyl-[acyl-carrier protein] reductase / trans-2-enoyl-CoA reductase: MECR.
Step 9: Hexanoyl-[acp] + Malonyl-[acyl-carrier protein] => 3-Oxooctanoyl-[acp]. Hexanoyl-[acp] + Malonyl-[acyl-carrier protein] <=> 3-Oxooctanoyl-[acp] + CO2 + Acyl-carrier protein (R04957, EC 2.3.1.179, 2.3.1.85). Catalysed by fatty acid synthase, animal type: FASN; 3-oxoacyl-[acyl-carrier-protein] synthase II: OXSM.
Step 10: 3-Oxooctanoyl-[acp] => (3R)-3-Hydroxyoctanoyl-[acyl-carrier protein]. (3R)-3-Hydroxyoctanoyl-[acyl-carrier protein] + NADP+ <=> 3-Oxooctanoyl-[acp] + NADPH + H+ (R04536, EC 2.3.1.85, 1.1.1.-). Catalysed by fatty acid synthase, animal type: FASN; carbonyl reductase 4 / 3-oxoacyl-[acyl-carrier protein] reductase beta subunit: CBR4.
Step 11: (3R)-3-Hydroxyoctanoyl-[acyl-carrier protein] => trans-Oct-2-enoyl-[acp]. (3R)-3-Hydroxyoctanoyl-[acyl-carrier protein] <=> trans-Oct-2-enoyl-[acp] + H2O (R04537, EC 2.3.1.85). Catalysed by fatty acid synthase, animal type: FASN.
Step 12: trans-Oct-2-enoyl-[acp] => Octanoyl-[acp]. Octanoyl-[acp] + NADP+ <=> trans-Oct-2-enoyl-[acp] + NADPH + H+ (R04959, EC 2.3.1.85, 1.3.1.-). Catalysed by fatty acid synthase, animal type: FASN; mitochondrial enoyl-[acyl-carrier protein] reductase / trans-2-enoyl-CoA reductase: MECR.
Step 13: Octanoyl-[acp] + Malonyl-[acyl-carrier protein] => 3-Oxodecanoyl-[acp]. Octanoyl-[acp] + Malonyl-[acyl-carrier protein] <=> 3-Oxodecanoyl-[acp] + CO2 + Acyl-carrier protein (R04960, EC 2.3.1.179, 2.3.1.85). Catalysed by fatty acid synthase, animal type: FASN; 3-oxoacyl-[acyl-carrier-protein] synthase II: OXSM.
Step 14: 3-Oxodecanoyl-[acp] => (3R)-3-Hydroxydecanoyl-[acyl-carrier protein]. (3R)-3-Hydroxydecanoyl-[acyl-carrier protein] + NADP+ <=> 3-Oxodecanoyl-[acp] + NADPH (R04534, EC 2.3.1.85, 1.1.1.-). Catalysed by fatty acid synthase, animal type: FASN; carbonyl reductase 4 / 3-oxoacyl-[acyl-carrier protein] reductase beta subunit: CBR4.
Step 15: (3R)-3-Hydroxydecanoyl-[acyl-carrier protein] => trans-Dec-2-enoyl-[acp]. (3R)-3-Hydroxydecanoyl-[acyl-carrier protein] <=> trans-Dec-2-enoyl-[acp] + H2O (R04535, EC 2.3.1.85). Catalysed by fatty acid synthase, animal type: FASN.
Step 16: trans-Dec-2-enoyl-[acp] => Decanoyl-[acp]. Decanoyl-[acp] + NADP+ <=> trans-Dec-2-enoyl-[acp] + NADPH + H+ (R04962, EC 2.3.1.85, 1.3.1.-). Catalysed by fatty acid synthase, animal type: FASN; mitochondrial enoyl-[acyl-carrier protein] reductase / trans-2-enoyl-CoA reductase: MECR.
Step 17: Decanoyl-[acp] + Malonyl-[acyl-carrier protein] => 3-Oxododecanoyl-[acp]. Decanoyl-[acp] + Malonyl-[acyl-carrier protein] <=> 3-Oxododecanoyl-[acp] + CO2 + Acyl-carrier protein (R04963, EC 2.3.1.179, 2.3.1.85). Catalysed by fatty acid synthase, animal type: FASN; 3-oxoacyl-[acyl-carrier-protein] synthase II: OXSM.
Step 18: 3-Oxododecanoyl-[acp] => (3R)-3-Hydroxydodecanoyl-[acyl-carrier protein]. (3R)-3-Hydroxydodecanoyl-[acyl-carrier protein] + NADP+ <=> 3-Oxododecanoyl-[acp] + NADPH + H+ (R04964, EC 2.3.1.85, 1.1.1.-). Catalysed by fatty acid synthase, animal type: FASN; carbonyl reductase 4 / 3-oxoacyl-[acyl-carrier protein] reductase beta subunit: CBR4.
Step 19: (3R)-3-Hydroxydodecanoyl-[acyl-carrier protein] => trans-Dodec-2-enoyl-[acp]. (3R)-3-Hydroxydodecanoyl-[acyl-carrier protein] <=> trans-Dodec-2-enoyl-[acp] + H2O (R04965, EC 2.3.1.85). Catalysed by fatty acid synthase, animal type: FASN.
Step 20: trans-Dodec-2-enoyl-[acp] => Dodecanoyl-[acyl-carrier protein]. Dodecanoyl-[acyl-carrier protein] + NADP+ <=> trans-Dodec-2-enoyl-[acp] + NADPH + H+ (R04725, EC 2.3.1.85, 1.3.1.-). Catalysed by fatty acid synthase, animal type: FASN; mitochondrial enoyl-[acyl-carrier protein] reductase / trans-2-enoyl-CoA reductase: MECR.
Step 21: Dodecanoyl-[acyl-carrier protein] + Malonyl-[acyl-carrier protein] => 3-Oxotetradecanoyl-[acp]. Dodecanoyl-[acyl-carrier protein] + Malonyl-[acyl-carrier protein] <=> 3-Oxotetradecanoyl-[acp] + CO2 + Acyl-carrier protein (R04726, EC 2.3.1.179, 2.3.1.85). Catalysed by fatty acid synthase, animal type: FASN; 3-oxoacyl-[acyl-carrier-protein] synthase II: OXSM.
Step 22: 3-Oxotetradecanoyl-[acp] => (3R)-3-Hydroxytetradecanoyl-[acyl-carrier protein]. (3R)-3-Hydroxytetradecanoyl-[acyl-carrier protein] + NADP+ <=> 3-Oxotetradecanoyl-[acp] + NADPH + H+ (R04566, EC 2.3.1.85, 1.1.1.-). Catalysed by fatty acid synthase, animal type: FASN; carbonyl reductase 4 / 3-oxoacyl-[acyl-carrier protein] reductase beta subunit: CBR4.
Step 23: (3R)-3-Hydroxytetradecanoyl-[acyl-carrier protein] => trans-Tetradec-2-enoyl-[acp]. (3R)-3-Hydroxytetradecanoyl-[acyl-carrier protein] <=> trans-Tetradec-2-enoyl-[acp] + H2O (R04568, EC 2.3.1.85). Catalysed by fatty acid synthase, animal type: FASN.
Step 24: trans-Tetradec-2-enoyl-[acp] => Tetradecanoyl-[acp]. Tetradecanoyl-[acp] + NADP+ <=> trans-Tetradec-2-enoyl-[acp] + NADPH + H+ (R04967, EC 2.3.1.85, 1.3.1.-). Catalysed by fatty acid synthase, animal type: FASN; mitochondrial enoyl-[acyl-carrier protein] reductase / trans-2-enoyl-CoA reductase: MECR.
Step 25: Tetradecanoyl-[acp] + Malonyl-[acyl-carrier protein] => 3-Oxohexadecanoyl-[acp]. Tetradecanoyl-[acp] + Malonyl-[acyl-carrier protein] <=> 3-Oxohexadecanoyl-[acp] + CO2 + Acyl-carrier protein (R04968, EC 2.3.1.179, 2.3.1.85). Catalysed by fatty acid synthase, animal type: FASN; 3-oxoacyl-[acyl-carrier-protein] synthase II: OXSM.
Step 26: 3-Oxohexadecanoyl-[acp] => (3R)-3-Hydroxypalmitoyl-[acyl-carrier protein]. (3R)-3-Hydroxypalmitoyl-[acyl-carrier protein] + NADP+ <=> 3-Oxohexadecanoyl-[acp] + NADPH + H+ (R04543, EC 2.3.1.85, 1.1.1.-). Catalysed by fatty acid synthase, animal type: FASN; carbonyl reductase 4 / 3-oxoacyl-[acyl-carrier protein] reductase beta subunit: CBR4.
Step 27: (3R)-3-Hydroxypalmitoyl-[acyl-carrier protein] => trans-Hexadec-2-enoyl-[acp]. (3R)-3-Hydroxypalmitoyl-[acyl-carrier protein] <=> trans-Hexadec-2-enoyl-[acp] + H2O (R04544, EC 2.3.1.85). Catalysed by fatty acid synthase, animal type: FASN.
Step 28: trans-Hexadec-2-enoyl-[acp] => Hexadecanoyl-[acp]. Hexadecanoyl-[acp] + NADP+ <=> trans-Hexadec-2-enoyl-[acp] + NADPH + H+ (R04970, EC 2.3.1.85, 1.3.1.-). Catalysed by fatty acid synthase, animal type: FASN; mitochondrial enoyl-[acyl-carrier protein] reductase / trans-2-enoyl-CoA reductase: MECR.

## Reaction sequence 2
Step 1: Palmitoyl-CoA => trans-Hexadec-2-enoyl-CoA. Palmitoyl-CoA + FAD <=> trans-Hexadec-2-enoyl-CoA + FADH2 (R01279, EC 1.3.3.6, 1.3.8.7, 1.3.8.8). Catalysed by acyl-CoA oxidase: ACOX3 (103798503), ACOX1 (103808449); acyl-CoA dehydrogenase: ACADM (103804802); long-chain-acyl-CoA dehydrogenase: ACADL (103797969).
Step 2: trans-Hexadec-2-enoyl-CoA <=> (S)-3-Hydroxyhexadecanoyl-CoA. (S)-3-Hydroxyhexadecanoyl-CoA <=> trans-Hexadec-2-enoyl-CoA + H2O (R04738, EC 4.2.1.17). Catalysed by enoyl-CoA hydratase: ECHS1 (103809630); enoyl-CoA hydratase / 3-hydroxyacyl-CoA dehydrogenase / 3,2-trans-enoyl-CoA isomerase: EHHADH (103804661); enoyl-CoA hydratase / long-chain 3-hydroxyacyl-CoA dehydrogenase: HADHA (103811379).
Step 3: (S)-3-Hydroxyhexadecanoyl-CoA <=> 3-Oxopalmitoyl-CoA. (S)-3-Hydroxyhexadecanoyl-CoA + NAD+ <=> 3-Oxopalmitoyl-CoA + NADH + H+ (R04737, EC 1.1.1.211, 1.1.1.35). Catalysed by 3-hydroxyacyl-CoA dehydrogenase: HADH (103808311); enoyl-CoA hydratase / 3-hydroxyacyl-CoA dehydrogenase / 3,2-trans-enoyl-CoA isomerase: EHHADH; enoyl-CoA hydratase / long-chain 3-hydroxyacyl-CoA dehydrogenase: HADHA.
Step 4: 3-Oxopalmitoyl-CoA <=> Tetradecanoyl-CoA + Acetyl-CoA. Tetradecanoyl-CoA + Acetyl-CoA <=> CoA + 3-Oxopalmitoyl-CoA (R03991, EC 2.3.1.16). Catalysed by acetyl-CoA acyltransferase 2: ACAA2 (103802382); acetyl-CoA acyltransferase: HADHB (103805354); acetyl-CoA acyltransferase 1: ACAA1 (103807400).
Step 5: Tetradecanoyl-CoA => trans-Tetradec-2-enoyl-CoA. Tetradecanoyl-CoA + FAD <=> trans-Tetradec-2-enoyl-CoA + FADH2 (R03990, EC 1.3.3.6, 1.3.8.7, 1.3.8.8). Catalysed by acyl-CoA oxidase: ACOX3, ACOX1; acyl-CoA dehydrogenase: ACADM; long-chain-acyl-CoA dehydrogenase: ACADL.
Step 6: trans-Tetradec-2-enoyl-CoA <=> (S)-3-Hydroxytetradecanoyl-CoA. (S)-3-Hydroxytetradecanoyl-CoA <=> trans-Tetradec-2-enoyl-CoA + H2O (R04740, EC 4.2.1.17). Catalysed by enoyl-CoA hydratase: ECHS1; enoyl-CoA hydratase / 3-hydroxyacyl-CoA dehydrogenase / 3,2-trans-enoyl-CoA isomerase: EHHADH; enoyl-CoA hydratase / long-chain 3-hydroxyacyl-CoA dehydrogenase: HADHA.
Step 7: (S)-3-Hydroxytetradecanoyl-CoA <=> 3-Oxotetradecanoyl-CoA. (S)-3-Hydroxytetradecanoyl-CoA + NAD+ <=> 3-Oxotetradecanoyl-CoA + NADH (R04739, EC 1.1.1.211, 1.1.1.35). Catalysed by 3-hydroxyacyl-CoA dehydrogenase: HADH; enoyl-CoA hydratase / 3-hydroxyacyl-CoA dehydrogenase / 3,2-trans-enoyl-CoA isomerase: EHHADH; enoyl-CoA hydratase / long-chain 3-hydroxyacyl-CoA dehydrogenase: HADHA.
Step 8: 3-Oxotetradecanoyl-CoA <=> Lauroyl-CoA + Acetyl-CoA. Lauroyl-CoA + Acetyl-CoA <=> CoA + 3-Oxotetradecanoyl-CoA (R03858, EC 2.3.1.16). Catalysed by acetyl-CoA acyltransferase 2: ACAA2; acetyl-CoA acyltransferase: HADHB; acetyl-CoA acyltransferase 1: ACAA1.
Step 9: Lauroyl-CoA => 2-trans-Dodecenoyl-CoA. Lauroyl-CoA + FAD <=> 2-trans-Dodecenoyl-CoA + FADH2 (R03857, EC 1.3.3.6, 1.3.8.7, 1.3.8.8). Catalysed by acyl-CoA oxidase: ACOX3, ACOX1; acyl-CoA dehydrogenase: ACADM; long-chain-acyl-CoA dehydrogenase: ACADL.
Step 10: 2-trans-Dodecenoyl-CoA <=> (S)-3-Hydroxydodecanoyl-CoA. (S)-3-Hydroxydodecanoyl-CoA <=> 2-trans-Dodecenoyl-CoA + H2O (R04170, EC 4.2.1.17). Catalysed by enoyl-CoA hydratase: ECHS1; enoyl-CoA hydratase / 3-hydroxyacyl-CoA dehydrogenase / 3,2-trans-enoyl-CoA isomerase: EHHADH; enoyl-CoA hydratase / long-chain 3-hydroxyacyl-CoA dehydrogenase: HADHA.
Step 11: (S)-3-Hydroxydodecanoyl-CoA <=> 3-Oxododecanoyl-CoA. (S)-3-Hydroxydodecanoyl-CoA + NAD+ <=> 3-Oxododecanoyl-CoA + NADH + H+ (R04741, EC 1.1.1.211, 1.1.1.35). Catalysed by 3-hydroxyacyl-CoA dehydrogenase: HADH; enoyl-CoA hydratase / 3-hydroxyacyl-CoA dehydrogenase / 3,2-trans-enoyl-CoA isomerase: EHHADH; enoyl-CoA hydratase / long-chain 3-hydroxyacyl-CoA dehydrogenase: HADHA.
Step 12: 3-Oxododecanoyl-CoA <=> Decanoyl-CoA + Acetyl-CoA. Decanoyl-CoA + Acetyl-CoA <=> CoA + 3-Oxododecanoyl-CoA (R04742, EC 2.3.1.16). Catalysed by acetyl-CoA acyltransferase 2: ACAA2; acetyl-CoA acyltransferase: HADHB; acetyl-CoA acyltransferase 1: ACAA1.
Step 13: Decanoyl-CoA => trans-Dec-2-enoyl-CoA. Decanoyl-CoA + FAD <=> trans-Dec-2-enoyl-CoA + FADH2 (R04754, EC 1.3.3.6, 1.3.8.7, 1.3.8.8). Catalysed by acyl-CoA oxidase: ACOX3, ACOX1; acyl-CoA dehydrogenase: ACADM; long-chain-acyl-CoA dehydrogenase: ACADL.
Step 14: trans-Dec-2-enoyl-CoA <=> (S)-Hydroxydecanoyl-CoA. (S)-Hydroxydecanoyl-CoA <=> trans-Dec-2-enoyl-CoA + H2O (R04744, EC 4.2.1.17). Catalysed by enoyl-CoA hydratase: ECHS1; enoyl-CoA hydratase / 3-hydroxyacyl-CoA dehydrogenase / 3,2-trans-enoyl-CoA isomerase: EHHADH; enoyl-CoA hydratase / long-chain 3-hydroxyacyl-CoA dehydrogenase: HADHA.
Step 15: (S)-Hydroxydecanoyl-CoA <=> 3-Oxodecanoyl-CoA. (S)-Hydroxydecanoyl-CoA + NAD+ <=> 3-Oxodecanoyl-CoA + NADH + H+ (R04743, EC 1.1.1.211, 1.1.1.35). Catalysed by 3-hydroxyacyl-CoA dehydrogenase: HADH; enoyl-CoA hydratase / 3-hydroxyacyl-CoA dehydrogenase / 3,2-trans-enoyl-CoA isomerase: EHHADH; enoyl-CoA hydratase / long-chain 3-hydroxyacyl-CoA dehydrogenase: HADHA.
Step 16: 3-Oxodecanoyl-CoA <=> Octanoyl-CoA + Acetyl-CoA. Octanoyl-CoA + Acetyl-CoA <=> CoA + 3-Oxodecanoyl-CoA (R03778, EC 2.3.1.16). Catalysed by acetyl-CoA acyltransferase 2: ACAA2; acetyl-CoA acyltransferase: HADHB; acetyl-CoA acyltransferase 1: ACAA1.
Step 17: Octanoyl-CoA => trans-Oct-2-enoyl-CoA. Octanoyl-CoA + FAD <=> trans-Oct-2-enoyl-CoA + FADH2 (R03777, EC 1.3.3.6, 1.3.8.7, 1.3.8.8). Catalysed by acyl-CoA oxidase: ACOX3, ACOX1; acyl-CoA dehydrogenase: ACADM; long-chain-acyl-CoA dehydrogenase: ACADL.
Step 18: trans-Oct-2-enoyl-CoA <=> (S)-3-Hydroxyoctanoyl-CoA. (S)-3-Hydroxyoctanoyl-CoA <=> trans-Oct-2-enoyl-CoA + H2O (R04746, EC 4.2.1.17). Catalysed by enoyl-CoA hydratase: ECHS1; enoyl-CoA hydratase / 3-hydroxyacyl-CoA dehydrogenase / 3,2-trans-enoyl-CoA isomerase: EHHADH; enoyl-CoA hydratase / long-chain 3-hydroxyacyl-CoA dehydrogenase: HADHA.
Step 19: (S)-3-Hydroxyoctanoyl-CoA <=> 3-Oxooctanoyl-CoA. (S)-3-Hydroxyoctanoyl-CoA + NAD+ <=> 3-Oxooctanoyl-CoA + NADH + H+ (R04745, EC 1.1.1.211, 1.1.1.35). Catalysed by 3-hydroxyacyl-CoA dehydrogenase: HADH; enoyl-CoA hydratase / 3-hydroxyacyl-CoA dehydrogenase / 3,2-trans-enoyl-CoA isomerase: EHHADH; enoyl-CoA hydratase / long-chain 3-hydroxyacyl-CoA dehydrogenase: HADHA.
Step 20: 3-Oxooctanoyl-CoA <=> Hexanoyl-CoA + Acetyl-CoA. Hexanoyl-CoA + Acetyl-CoA <=> CoA + 3-Oxooctanoyl-CoA (R04747, EC 2.3.1.16). Catalysed by acetyl-CoA acyltransferase 2: ACAA2; acetyl-CoA acyltransferase: HADHB; acetyl-CoA acyltransferase 1: ACAA1.
Step 21: Hexanoyl-CoA => trans-Hex-2-enoyl-CoA. Hexanoyl-CoA + FAD <=> trans-Hex-2-enoyl-CoA + FADH2 (R04751, EC 1.3.3.6, 1.3.8.1, 1.3.8.5, 1.3.8.7, 1.3.8.8). Catalysed by acyl-CoA oxidase: ACOX3, ACOX1; butyryl-CoA dehydrogenase: ACADS (103807704); acyl-CoA dehydrogenase: ACADM; long-chain-acyl-CoA dehydrogenase: ACADL; short-chain 2-methylacyl-CoA dehydrogenase: ACADSB (103807993).
Step 22: trans-Hex-2-enoyl-CoA <=> (S)-Hydroxyhexanoyl-CoA. (S)-Hydroxyhexanoyl-CoA <=> trans-Hex-2-enoyl-CoA + H2O (R04749, EC 4.2.1.17). Catalysed by enoyl-CoA hydratase: ECHS1; enoyl-CoA hydratase / 3-hydroxyacyl-CoA dehydrogenase / 3,2-trans-enoyl-CoA isomerase: EHHADH; enoyl-CoA hydratase / long-chain 3-hydroxyacyl-CoA dehydrogenase: HADHA.
Step 23: (S)-Hydroxyhexanoyl-CoA <=> 3-Oxohexanoyl-CoA. (S)-Hydroxyhexanoyl-CoA + NAD+ <=> 3-Oxohexanoyl-CoA + NADH + H+ (R04748, EC 1.1.1.211, 1.1.1.35). Catalysed by 3-hydroxyacyl-CoA dehydrogenase: HADH; enoyl-CoA hydratase / 3-hydroxyacyl-CoA dehydrogenase / 3,2-trans-enoyl-CoA isomerase: EHHADH; enoyl-CoA hydratase / long-chain 3-hydroxyacyl-CoA dehydrogenase: HADHA.
Step 24: 3-Oxohexanoyl-CoA <=> Butanoyl-CoA + Acetyl-CoA. Acetyl-CoA + Butanoyl-CoA <=> CoA + 3-Oxohexanoyl-CoA (R01177, EC 2.3.1.16, 2.3.1.9). Catalysed by acetyl-CoA C-acetyltransferase: ACAT1 (103797196), ACAT2 (103808966); acetyl-CoA acyltransferase 2: ACAA2; acetyl-CoA acyltransferase: HADHB; acetyl-CoA acyltransferase 1: ACAA1.

The pathway described above: Fatty acid metabolism - Acanthisitta chloris (rifleman)
KEGG pathway achl01212
Class: Pathway map
